AGORA2 Bacteroides cellulosilyticus WH2: Peptide metabolism
Organism: Bacteroides cellulosilyticus WH2
18 reactions and 4 genes.

1. Hydrolysis of L-alanyl-L-aspartate (ALAASP1c), EC 3.4.11.23
   L-alanyl-L-aspartate + Water <-> L-alanine + L-aspartate  (cytosol)
   Genes: (BWH2_RS0106370 or BWH2_RS0107315) or (BWH2_RS0110070 or BWH2_RS0118840)

2. Hydrolysis of L-alanyl-L-glutamine (ALAGLN1c), EC 3.4.11.23
   L-alanyl-L-glutamine + Water <-> L-alanine + L-glutamine  (cytosol)
   Genes: (BWH2_RS0107315 or BWH2_RS0106370) or (BWH2_RS0118840 or BWH2_RS0110070)

3. Hydrolysis of L-alanyl-L-glutamate (ALAGLU1c), EC 3.4.11.23
   L-alanyl-L-glutamate + Water <-> L-alanine + L-glutamate  (cytosol)
   Genes: (BWH2_RS0106370 or BWH2_RS0107315) or (BWH2_RS0110070 or BWH2_RS0118840)

4. Hydrolysis of L-alanylglycine (ALAGLY1c), EC 3.4.11.23
   L-alanylglycine + Water <-> L-alanine + Glycine  (cytosol)
   Genes: (BWH2_RS0107315 or BWH2_RS0106370) or (BWH2_RS0110070 or BWH2_RS0118840)

5. Hydrolysis of L-alanyl-L-histidine (ALAHIS1c), EC 3.4.11.23
   L-alanyl-L-histidine + Water <-> L-alanine + L-histidine  (cytosol)
   Genes: (BWH2_RS0106370 or BWH2_RS0107315) or (BWH2_RS0110070 or BWH2_RS0118840)

6. Hydrolysis of L-alanyl-L-leucine (ALALEU1c), EC 3.4.11.23
   L-alanyl-L-leucine + Water <-> L-alanine + L-leucine  (cytosol)
   Genes: (BWH2_RS0107315 or BWH2_RS0106370) or (BWH2_RS0110070 or BWH2_RS0118840)

7. Hydrolysis of L-alanyl-L-threonine (ALATHR1c), EC 3.4.11.23
   L-alanyl-L-threonine + Water <-> L-alanine + L-threonine  (cytosol)
   Genes: (BWH2_RS0106370 or BWH2_RS0107315) or (BWH2_RS0118840 or BWH2_RS0110070)

8. Hydrolysis of L-methionyl-L-alanine (METALA1c), EC 3.4.11.23
   Water + L-methionyl-L-alanine <-> L-alanine + L-methionine  (cytosol)
   Genes: (BWH2_RS0107315 or BWH2_RS0106370) or (BWH2_RS0110070 or BWH2_RS0118840)

9. Hydrolysis of Glycyl-L-methionine (GLYMET1c), EC 3.4.11.23
   Glycyl-L-methionine + Water <-> Glycine + L-methionine  (cytosol)
   Genes: (BWH2_RS0107315 or BWH2_RS0106370) or (BWH2_RS0110070 or BWH2_RS0118840)

10. Hydrolysis of Glycyl-L-asparagine (GLYASN1c), EC 3.4.11.23
   Glycyl-L-asparagine + Water <-> L-asparagine + Glycine  (cytosol)
   Genes: (BWH2_RS0106370 or BWH2_RS0107315) or (BWH2_RS0110070 or BWH2_RS0118840)

11. Hydrolysis of Glycyl-L-aspartate (GLYASP1c), EC 3.4.11.23
   Glycyl-L-aspartate + Water <-> L-aspartate + Glycine  (cytosol)
   Genes: (BWH2_RS0106370 or BWH2_RS0107315) or (BWH2_RS0118840 or BWH2_RS0110070)

12. Hydrolysis of Glycyl-L-glutamine (GLYGLN1c), EC 3.4.11.23
   Glycyl-L-glutamine + Water <-> L-glutamine + Glycine  (cytosol)
   Genes: (BWH2_RS0106370 or BWH2_RS0107315) or (BWH2_RS0118840 or BWH2_RS0110070)

13. Hydrolysis of Glycyl-L-glutamate (GLYGLU1c), EC 3.4.11.23
   Glycyl-L-glutamate + Water <-> L-glutamate + Glycine  (cytosol)
   Genes: (BWH2_RS0106370 or BWH2_RS0107315) or (BWH2_RS0118840 or BWH2_RS0110070)

14. Hydrolysis of Glycylleucine (GLYLEUHYDROc), EC 3.4.11.2
   Glycylleucine + Water <-> Glycine + L-leucine  (cytosol)
   Genes: (BWH2_RS0106370 or BWH2_RS0107315) or (BWH2_RS0118840 or BWH2_RS0110070)

15. Hydrolysis of Glycylphenylalanine (GLYPHEHYc), EC 3.4.11.2
   Glycylphenylalanine + Water <-> Glycine + L-phenylalanine  (cytosol)
   Genes: (BWH2_RS0106370 or BWH2_RS0107315) or (BWH2_RS0110070 or BWH2_RS0118840)

16. Hydrolysis of Prolylglycine (GLYPROPRO1c), EC 3.4.13.18
   Glycylproline + Water <-> Glycine + L-proline  (cytosol)
   Genes: (BWH2_RS0106370 or BWH2_RS0107315) or (BWH2_RS0118840 or BWH2_RS0110070)

17. Hydrolysis of Glycyl-L-tyrosine (GLYTYR1c), EC 3.4.11.23
   Glycyl-L-tyrosine + Water <-> Glycine + L-tyrosine  (cytosol)
   Genes: (BWH2_RS0107315 or BWH2_RS0106370) or (BWH2_RS0118840 or BWH2_RS0110070)

18. Gly-Cys aminopeptidase (AMPTASEGC)
   Gly-Cys + Water -> L-cysteine + Glycine  (cytosol)
   Genes: (BWH2_RS0106370 or BWH2_RS0107315) or (BWH2_RS0110070 or BWH2_RS0118840)

Genes: BWH2_RS0106370, BWH2_RS0107315, BWH2_RS0110070, BWH2_RS0118840